# Streptomycin biosynthesis - Cobetia sp. cqz5-12
KEGG pathway cobc00521
Organism: Cobetia sp. cqz5-12 (Prokaryotes > Bacteria > other Gammaproteobacteria > Cobetia)
The steps and any description are KEGG's general ones. This genome's genes are matched to them by orthology.
Only part of this genome's gene assignments is listed here.
Class: Metabolism > Biosynthesis of other secondary metabolites

dTDP-L-Rha biosynthesis, Glc-1P => dTDP-L-Rha (module M00793, complete in this genome):
1. D-Glucose 1-phosphate => dTDP-glucose. dTTP + D-Glucose 1-phosphate <=> Diphosphate + dTDP-glucose (R02328, EC 2.7.7.24). Catalysed by glucose-1-phosphate thymidylyltransferase: rfbA (F8A90_10920), rfbA (F8A90_11050).
2. dTDP-glucose => dTDP-4-oxo-6-deoxy-D-glucose. dTDP-glucose <=> dTDP-4-oxo-6-deoxy-D-glucose + H2O (R06513, EC 4.2.1.46). Catalysed by dTDP-glucose 4,6-dehydratase: rfbB (F8A90_10930), rfbB (F8A90_11060).
3. dTDP-4-oxo-6-deoxy-D-glucose <=> dTDP-4-dehydro-beta-L-rhamnose (R06514, EC 5.1.3.13). Catalysed by dTDP-4-dehydrorhamnose 3,5-epimerase: rfbC (F8A90_10915), rfbC (F8A90_11045).
4. dTDP-4-dehydro-beta-L-rhamnose => dTDP-L-rhamnose. dTDP-L-rhamnose + NADP+ <=> dTDP-4-dehydro-beta-L-rhamnose + NADPH + H+ (R02777, EC 1.1.1.133). Catalysed by dTDP-4-dehydrorhamnose reductase: rfbD (F8A90_10925), rfbD (F8A90_11055), F8A90_16570.

Further reactions:
  D-Glucose 1-phosphate <=> D-Glucose 6-phosphate (R08639, EC 5.4.2.2). Catalysed by phosphomannomutase / phosphoglucomutase: F8A90_15865.
  1D-myo-Inositol 3-phosphate => myo-Inositol. 1D-myo-Inositol 3-phosphate + H2O <=> myo-Inositol + Orthophosphate (R01187, EC 3.1.3.25). Catalysed by myo-inositol-1(or 4)-monophosphatase: F8A90_08200, F8A90_14585.
  myo-Inositol => 2,4,6/3,5-Pentahydroxycyclohexanone. myo-Inositol + NAD+ <=> 2,4,6/3,5-Pentahydroxycyclohexanone + NADH + H+ (R01183, EC 1.1.1.18). Catalysed by myo-inositol 2-dehydrogenase / D-chiro-inositol 1-dehydrogenase: iolG (F8A90_06705).
  D-Glucose => D-Glucose 6-phosphate. ATP + D-Glucose <=> ADP + D-Glucose 6-phosphate (R00299, EC 2.7.1.2). Catalysed by glucokinase: glk (F8A90_13345).

Modules complete in this genome:
  dTDP-L-Rha biosynthesis, Glc-1P => dTDP-L-Rha (M00793)
